S24_minglc_871_04-11-2021 (andreas-wagner-uzh/community-assembly-2022): Histidine metabolism
Organism: an organism or community that the file does not name
7 reactions.
The model file names no subsystems; reactions are grouped by the subsystem or pathway that their identifiers have in BiGG, VMH, KEGG or MetaCyc, so a group may be only a fragment of its pathway.

1. L-Histidine carboxy-lyase
   L-Histidine => CO2 + Histamine  (cytosol)

2. 5-Formiminotetrahydrofolate:L-glutamate N-formiminotransferase
   L-Glutamate + 5-Formiminotetrahydrofolate <=> Tetrahydrofolate + N-Formimino-L-glutamate  (cytosol)

3. imidazole-4-acetate,NADH:oxygen oxidoreductase (5-hydroxylating)
   NADH + O2 + H+ + 4-Imidazoleacetate => H2O + NAD + Imidazolone acetate  (cytosol)

4. L-Histidine:beta-alanine ligase (AMP-forming)
   ATP + ala-B + L-Histidine => PPi + AMP + Carnosine  (cytosol)

5. 4-imidazolone-5-propanoate amidohydrolase
   H2O + 4-Imidazolone-5-propanoate => N-Formimino-L-glutamate  (cytosol)

6. 4-imidazolone-5-propanoate:oxygen oxidoreductase
   H2O + O2 + 4-Imidazolone-5-propanoate => H2O2 + Hydantoin-propionate  (cytosol)

7. N-Formyl-L-aspartate amidohydrolase
   H2O + N-Formyl-L-aspartate => L-Aspartate + for  (cytosol)